EMBL GEMs Eubacterium dolichum DSM 3991: Cofactor and Prosthetic Group Biosynthesis
Organism: Eubacterium dolichum DSM 3991
67 reactions and 38 genes.
The model file names no subsystems; reactions are grouped by the subsystem or pathway that their identifiers have in BiGG, VMH, KEGG or MetaCyc, so a group may be only a fragment of its pathway.

1. 4-aminobenzoate synthase, EC 4.1.3.38
   4-amino-4-deoxychorismate => 4-Aminobenzoate + H+ + Pyruvate  (cytosol)
   Genes: mltG

2. Dihydropteroate synthase, EC 2.5.1.15
   4-Aminobenzoate + 6-hydroxymethyl-dihydropterin pyrophosphate => Dihydropteroate + Diphosphate  (cytosol)

3. Dihydrofolate synthase, EC 6.3.2.17
   ATP + Dihydropteroate + L-Glutamate => ADP + 7,8-Dihydrofolate + H+ + Phosphate  (cytosol)
   Genes: EUBDOL_RS09770

4. Dihydrofolate reductase, EC 1.5.1.3
   7,8-Dihydrofolate + H+ + NADPH <=> NADP+ + 5,6,7,8-Tetrahydrofolate  (cytosol)
   Genes: EUBDOL_RS05215

5. 1-deoxy-D-xylulose 5-phosphate synthase, EC 2.2.1.7
   Glyceraldehyde 3-phosphate + H+ + Pyruvate => CO2 + 1-deoxy-D-xylulose 5-phosphate  (cytosol)
   Genes: dxs

6. 1-deoxy-D-xylulose reductoisomerase, EC 1.1.1.267
   1-deoxy-D-xylulose 5-phosphate + H+ + NADPH => 2-C-methyl-D-erythritol 4-phosphate + NADP+  (cytosol)
   Genes: EUBDOL_RS05625

7. 2-C-methyl-D-erythritol 4-phosphate cytidylyltransferase, EC 2.7.7.60
   2-C-methyl-D-erythritol 4-phosphate + CTP + H+ => 4-(cytidine 5'-diphospho)-2-C-methyl-D-erythritol + Diphosphate  (cytosol)
   Genes: ispD

8. 4-(cytidine 5'-diphospho)-2-C-methyl-D-erythritol kinase, EC 2.7.1.148
   4-(cytidine 5'-diphospho)-2-C-methyl-D-erythritol + ATP => 2-phospho-4-(cytidine 5'-diphospho)-2-C-methyl-D-erythritol + ADP + H+  (cytosol)
   Genes: ispE

9. 2-C-methyl-D-erythritol 2,4-cyclodiphosphate synthase, EC 4.6.1.12
   2-phospho-4-(cytidine 5'-diphospho)-2-C-methyl-D-erythritol => 2-C-methyl-D-erythritol 2,4-cyclodiphosphate + CMP  (cytosol)
   Genes: ispF

10. 2C-methyl-D-erythritol 2,4 cyclodiphosphate dehydratase
   2-C-methyl-D-erythritol 2,4-cyclodiphosphate + NADH => 1-hydroxy-2-methyl-2-(E)-butenyl 4-diphosphate + H2O + NAD+  (cytosol)
   Genes: ispG

11. 1-hydroxy-2-methyl-2-(E)-butenyl 4-diphosphate reductase (dmpp), EC 1.17.1.2
   H+ + 1-hydroxy-2-methyl-2-(E)-butenyl 4-diphosphate + NADH => Dimethylallyl diphosphate + H2O + NAD+  (cytosol)
   Genes: ispH or pnp

12. Dimethylallyltranstransferase, EC 2.5.1.1
   Dimethylallyl diphosphate + Isopentenyl diphosphate => Geranyl diphosphate + Diphosphate  (cytosol)
   Genes: EUBDOL_RS05390

13. Geranyltranstransferase, EC 2.5.1.10
   Geranyl diphosphate + Isopentenyl diphosphate => Farnesyl diphosphate + Diphosphate  (cytosol)
   Genes: EUBDOL_RS05390

14. Octaprenyl pyrophosphate synthase, EC 2.5.1.90
   Farnesyl diphosphate + 5 Isopentenyl diphosphate => All-trans-Octaprenyl diphosphate + 5 Diphosphate  (cytosol)

15. 1,4-dihydroxy-2-naphthoate octaprenyltransferase
   1,4-Dihydroxy-2-naphthoate + All-trans-Octaprenyl diphosphate => 2-Demethylmenaquinone 8 + CO2 + H+ + Diphosphate  (cytosol)

16. S-adenosylmethione:2-demethylmenaquinone methyltransferase
   2-Demethylmenaquinone 8 + S-Adenosyl-L-methionine => S-Adenosyl-L-homocysteine + H+ + Menaquinone 8  (cytosol)

17. Undecaprenyl diphosphate synthase, EC 2.5.1, 2.5.1.31, 2.5.1.
   Farnesyl diphosphate + 8 Isopentenyl diphosphate => 8 Diphosphate + Undecaprenyl diphosphate  (cytosol)
   Genes: EUBDOL_RS05635

18. 1-hydroxy-2-methyl-2-(E)-butenyl 4-diphosphate reductase (ipdp), EC 1.17.1.2
   H+ + 1-hydroxy-2-methyl-2-(E)-butenyl 4-diphosphate + NADH => H2O + Isopentenyl diphosphate + NAD+  (cytosol)
   Genes: ispH or pnp

19. Pyridoxine 5'-phosphate synthase
   1-deoxy-D-xylulose 5-phosphate + NAD+ + O-Phospho-4-hydroxy-L-threonine => CO2 + H+ + 2 H2O + NADH + Pyridoxine 5'-phosphate + Phosphate  (cytosol)

20. Pyridoxine 5'-phosphate oxidase, EC 1.4.3.5
   O2 + Pyridoxine 5'-phosphate => Hydrogen peroxide + Pyridoxal 5'-phosphate  (cytosol)
   Genes: EUBDOL_RS07635

21. Alanine transaminase
   L-Alanine + Pyridoxal 5'-phosphate => Pyridoxamine 5'-phosphate + Pyruvate  (cytosol)

22. Hypothetical enyme, EC 3.1.3.74
   H2O + Pyridoxamine 5'-phosphate => Phosphate + Pyridoxamine  (cytosol)
   Genes: EUBDOL_RS03375 or WP_004800931.1

23. Pyridoxamine kinase, EC 2.7.1.35
   ATP + Pyridoxamine => ADP + H+ + Pyridoxamine 5'-phosphate  (cytosol)

24. Pyridoxamine 5'-phosphate oxidase, EC 1.4.3.5
   H2O + O2 + Pyridoxamine 5'-phosphate => Hydrogen peroxide + Ammonium + Pyridoxal 5'-phosphate  (cytosol)
   Genes: EUBDOL_RS07635

25. Biotin synthase, EC 2.8.1.6
   Dethiobiotin + 2 Sulfur <=> Biotin + Hydrogen sulfide  (cytosol)

26. Erythrose 4-phosphate dehydrogenase, EC 1.2.1.72
   D-Erythrose 4-phosphate + H2O + NAD+ <=> 4-Phospho-D-erythronate + 2 H+ + NADH  (cytosol)

27. Erythronate 4-phosphate (4per) dehydrogenase, EC 1.1.1.290
   4-Phospho-D-erythronate + NAD+ <=> H+ + NADH + 2-Oxo-3-hydroxy-4-phosphobutanoate  (cytosol)

28. O-Phospho-4-hydroxy-L-threonine:2-oxoglutarate aminotransferase, EC 2.6.1.52
   L-Glutamate + 2-Oxo-3-hydroxy-4-phosphobutanoate <=> 2-Oxoglutarate + O-Phospho-4-hydroxy-L-threonine  (cytosol)
   Genes: serC

29. 4-Hydroxy-L-threonine synthase, EC 4.2.3.1
   H2O + O-Phospho-4-hydroxy-L-threonine => 4-Hydroxy-L-threonine + Phosphate  (cytosol)
   Genes: thrC

30. 4-Hydroxy-L-threonine kinase, EC 2.7.1
   4-Hydroxy-L-threonine + ATP => ADP + H+ + O-Phospho-4-hydroxy-L-threonine  (cytosol)

31. GTP cyclohydrolase I, EC 3.5.4.16
   GTP + H2O => 2-Amino-4-hydroxy-6-(erythro-1,2,3-trihydroxypropyl)dihydropteridine triphosphate + Formate + H+  (cytosol)

32. Dihydroneopterin triphosphate pyrophosphatase, EC 3.6.1.67
   2-Amino-4-hydroxy-6-(erythro-1,2,3-trihydroxypropyl)dihydropteridine triphosphate + H2O => Dihydroneopterin monophosphate + H+ + Diphosphate  (cytosol)
   Genes: EUBDOL_RS07905

33. Dihydroneopterin monophosphate dephosphorylase, EC 3.6.1.-
   Dihydroneopterin monophosphate + H2O => Dihydroneopterin + Phosphate  (cytosol)
   Genes: EUBDOL_RS07905

34. Dihydroneopterin aldolase reversible, EC 4.1.2.25
   Dihydroneopterin <=> 6-hydroxymethyl dihydropterin + Glycolaldehyde  (cytosol)
   Genes: WP_004798418.1

35. 6-hydroxymethyl-dihydropterin pyrophosphokinase, EC 2.7.6.3
   6-hydroxymethyl dihydropterin + ATP => 6-hydroxymethyl-dihydropterin pyrophosphate + AMP + H+  (cytosol)

36. GTP diphosphokinase, EC 2.7.6.5
   ATP + GTP => AMP + Guanosine 3'-diphosphate 5'-triphosphate + H+  (cytosol)
   Genes: EUBDOL_RS01080 or EUBDOL_RS05435 or EUBDOL_RS11060

37. Guanosine 3'-diphosphate 5'-triphosphate 3'-diphosphatase, EC 3.1.7.2
   Guanosine 3'-diphosphate 5'-triphosphate + H2O => GTP + Diphosphate  (cytosol)

38. NAD diphosphatase, EC 3.6.1.9
   H2O + NAD+ => AMP + 2 H+ + NMN  (cytosol)
   Genes: ligA

39. Nicotinamide-nucleotide adenylyltransferase, EC 2.7.7.18
   ATP + H+ + NMN => NAD+ + Diphosphate  (cytosol)
   Genes: nadD

40. Nicotinamide-nucleotide amidase, EC 3.5.1.42
   H2O + NMN => Ammonium + Nicotinate D-ribonucleotide  (cytosol)

41. NAD kinase, EC 2.7.1.23
   ATP + NAD+ => ADP + H+ + NADP+  (cytosol)
   Genes: EUBDOL_RS04085

42. NAD nucleosidase, EC 3.5.1.-
   H2O + NAD+ => ADPribose + H+ + Nicotinamide  (cytosol)

43. Nicotinamidase, EC 3.5.1.19
   H2O + Nicotinamide => Nicotinate + Ammonium  (cytosol)

44. NADP phosphatase, EC 3.1.3.-
   H2O + NADP+ => NAD+ + Phosphate  (cytosol)

45. NAD synthase (nh3), EC 6.3.1.5
   ATP + Deamino-NAD+ + Ammonium => AMP + H+ + NAD+ + Diphosphate  (cytosol)
   Genes: nadE

46. Naphthoate synthase, EC 4.1.3.36
   O-Succinylbenzoyl-CoA => CoA + 1,4-Dihydroxy-2-naphthoate  (cytosol)

47. Octanoate non-lipoylated apo domain ligase
   ATP + H+ + Octanoate (n-C8:0) => AMP + Octanoate (protein bound) + Diphosphate  (cytosol)

48. Lipoate synthase
   [4Fe-4S] iron-sulfur cluster + 2 S-Adenosyl-L-methionine + H+ + NAD+ + Octanoate (protein bound) => [2Fe-2S] iron-sulfur cluster + 2 5'-Deoxyadenosine + 2 Fe2+ + Lipoate (protein bound) + 2 L-Methionine + NADH  (cytosol)

49. Biotin synthase
   [2Fe-2S] iron-sulfur cluster + S-Adenosyl-L-methionine + Dethiobiotin => [2Fe-1S] desulfurated iron-sulfur cluster + Biotin + 5'-Deoxyadenosine + H+ + L-Methionine  (cytosol)

50. ISC [2Fe-2S] regeneration
   [2Fe-1S] desulfurated iron-sulfur cluster + IscS with bound sulfur + IscU scaffold protein => 4 H+ + IscS sulfur acceptor protein + IscU with bound [2Fe-2S] cluster  (cytosol)
   Genes: sufU and EUBDOL_RS05745

51. ISC Cysteine desulfuration
   L-Cysteine + IscS sulfur acceptor protein => L-Alanine + IscS with bound sulfur  (cytosol)
   Genes: EUBDOL_RS05745

52. ISC [2Fe-2S] Synthesis II
   FADH2 + 2 Fe2+ + 2 IscS with bound sulfur + IscU with bound [2Fe-2S] cluster => FAD + 6 H+ + 2 IscS sulfur acceptor protein + IscU with two bound [2Fe-2S] clusters  (cytosol)

53. ISC [4Fe-4S] Reduction
   FADH2 + 2 H+ + IscU with two bound [2Fe-2S] clusters => FAD + IscU with bound [4Fe-4S] cluster  (cytosol)
   Genes: sufU

54. ISC [4Fe-4S] Transfer
   4 H+ + IscU with bound [4Fe-4S] cluster => [4Fe-4S] iron-sulfur cluster + IscU scaffold protein  (cytosol)

55. 5'-deoxyadenosine nuclosidase
   5'-Deoxyadenosine + H2O => 5'-deoxyribose + Adenine  (cytosol)
   Genes: EUBDOL_RS06165

56. Pantothenate kinase, EC 2.7.1.33
   ATP + (R)-Pantothenate => D-4'-Phosphopantothenate + ADP + H+  (cytosol)
   Genes: EUBDOL_RS07625

57. Phosphopantothenate-cysteine ligase, EC 6.3.2.5
   D-4'-Phosphopantothenate + CTP + L-Cysteine => N-((R)-4-Phosphopantothenoyl)-L-cysteine + CMP + H+ + Diphosphate  (cytosol)
   Genes: coaBC

58. Phosphopantothenoylcysteine decarboxylase, EC 4.1.1.36
   N-((R)-4-Phosphopantothenoyl)-L-cysteine + H+ => CO2 + Pantetheine 4'-phosphate  (cytosol)
   Genes: coaBC

59. Pantetheine-phosphate adenylyltransferase, EC 2.7.7.3
   ATP + H+ + Pantetheine 4'-phosphate => Dephospho-CoA + Diphosphate  (cytosol)
   Genes: coaD

60. Dephospho-CoA kinase, EC 2.7.1.24
   ATP + Dephospho-CoA => ADP + CoA + H+  (cytosol)
   Genes: coaE

61. Riboflavin kinase, EC 2.7.1.26
   ATP + Riboflavin => ADP + FMN + H+  (cytosol)
   Genes: EUBDOL_RS05440

62. FMN adenylyltransferase, EC 2.7.7.2
   ATP + FMN + H+ => FAD + Diphosphate  (cytosol)
   Genes: EUBDOL_RS05440

63. FMN reductase, EC 1.5.1.42
   FMN + H+ + NADH => Reduced FMN + NAD+  (cytosol)
   Genes: baiCD

64. Ribosylnicotinamide kinase, EC 2.7.1.22
   ATP + N Ribosylnicotinamide C11H15N2O5 => ADP + H+ + NMN  (cytosol)
   Genes: WP_040462927.1

65. Acidphosphatase, EC 3.1.3.2
   2 H2O + Thiamine diphosphate => H+ + 2 Phosphate + Thiamin  (cytosol)
   Genes: EUBDOL_RS08335

66. Thiamine kinase, EC 2.7.1.89
   ATP + Thiamin => ADP + H+ + Thiamin monophosphate  (cytosol)

67. Thiamine-phosphate kinase, EC 2.7.4.16
   ATP + Thiamin monophosphate => ADP + Thiamine diphosphate  (cytosol)